One subsystem of D_piger (behzadk/ParaGEM), a genome-scale metabolic model of an organism or community that the file does not name: 3 reactions and 2 genes.
The model file names no subsystems; reactions are grouped by the subsystem or pathway that their identifiers have in BiGG, VMH, KEGG or MetaCyc, so a group may be only a fragment of its pathway.

1. Arabinose reductase, EC 1.1.1.2, 1.1.1.21
   L-Arabinose + H+ + NADPH <-> NADP+ + L Arabinitol  (cytosol)
   Genes: EEB32804_1

2. Glyoxalate carboligase, EC 4.1.1.47
   2 Glyoxylate + H+ -> CO2 + 2 Hydroxy 3 oxopropanoate  (cytosol)

3. 2 hydroxy 3 oxopropionate reductase  NAD, EC 1.1.1, 1.1.1.60
   (R)-Glycerate + NAD+ <-> H+ + NADH + 2 Hydroxy 3 oxopropanoate  (cytosol)
   Genes: EEB34259_1

Subsystem: Carbohydrates and related molecules